One subsystem of Path2Models BMID000000142391, a genome-scale metabolic model of Carnobacterium maltaromaticum LMA28: 2 reactions and 2 genes.
The model assigns no subsystems; reactions are grouped by the KEGG pathway of their KEGG reaction, so a group may be only a fragment of its pathway. Arrows are two-way because the pipeline did not curate directions.

reaction | equation | compartment | EC | gene rule | PMID
acetaldehyde:NAD+ oxidoreductase (CoA-acetylating) | H(+) + NADH(2-) + acetyl-CoA(4-) ⇌ CoA + acetaldehyde + NAD(+) | intracellular | 1.2.1.10 | BN424_2178 | -
2-Hydroxy-5-methyl-cis,cis-muconate 2-Oxo-5-methyl-cis-muconate isomerase | 2-Hydroxy-5-methyl-cis,cis-muconate ⇌ 5-methyl-2-oxo-3-hexene-1,6-dioate | intracellular | 5.3.2.- | BN424_3027 | -

Subsystem: Xylene degradation